AGORA2 Cutibacterium acnes HL046PA2: Xenobiotics metabolism
Organism: Cutibacterium acnes HL046PA2
39 reactions and 28 genes.

1. alcophosphamide:NAD+ oxidoreductase
   Aldophosphamide + proton + Nicotinamide adenine dinucleotide - reduced <-> Alcophosphamide + Nicotinamide adenine dinucleotide  (cytosol)
   Genes: HMPREF9593_RS04380 or HMPREF9593_RS05740 or HMPREF9593_RS02510 or HMPREF9593_RS00060 or WP_002529727.1 or WP_002515577.1

2. auraviketone lyase (decyclizing)
   Nogalonic acid methyl ester <-> Auraviketone  (cytosol)
   Genes: WP_032500179.1

3. 2-carboxybenzaldehyde dehydrogenase
   Water + Nicotinamide adenine dinucleotide + o-Formylbenzoic acid <-> 2 proton + Nicotinamide adenine dinucleotide - reduced + Phthalate  (cytosol)
   Genes: WP_011183651.1 or HMPREF9593_RS01105

4. 2-Hydroxy-6-oxo-6-(2-carboxyphenyl)-hexa-2,4-dienoate hydrolase
   2-Hydroxy-6-oxo-6-(2-carboxyphenyl)-hexa-2,4-dienoate + Water <-> proton + 2-Oxopent-4-enoate + Phthalate  (cytosol)
   Genes: HMPREF9593_RS00650

5. 2-Hydroxy-6-oxo-(2-aminophenyl)-hexa-2,4-dienoate benzoylhydrolase
   2-Hydroxy-6-oxo-(2-aminophenyl)-hexa-2,4-dienoate + Water <-> anthranilate + proton + 2-Oxopent-4-enoate  (cytosol)
   Genes: HMPREF9593_RS00650

6. 2-Hydroxy-6-oxo-octa-2,4-dienoate acylhydrolase
   2-Hydroxy-6-oxo-octa-2,4-dienoate + Water <-> proton + 2-Oxopent-4-enoate + Propionate  (cytosol)
   Genes: HMPREF9593_RS00650

7. cis-1,2-dihydronaphthalene-1,2-diol:NAD+ 1,2-oxidoreductase
   cis-1,2-Dihydroxy-1,2-dihydro-8-methylnaphthalene + Nicotinamide adenine dinucleotide <-> 1,2-Dihydroxy-8-methylnaphthalene + proton + Nicotinamide adenine dinucleotide - reduced  (cytosol)
   Genes: WP_002516954.1

8. Acetyl-CoA:chloramphenicol O3-acetyltransferase
   Acetyl-CoA + Chloramphenicol <-> Chloramphenicol 3-acetate + Coenzyme A  (cytosol)
   Genes: HMPREF9593_RS05020

9. cis-1,2-dihydronaphthalene-1,2-diol:NAD+ 1,2-oxidoreductase
   cis-1,2-Dihydroxy-1,2-dihydro-7-hydroxymethylnaphthalene + Nicotinamide adenine dinucleotide <-> 1,2-Dihydroxy-7-hydroxymethylnaphthalene + proton + Nicotinamide adenine dinucleotide - reduced  (cytosol)
   Genes: WP_002516954.1

10. cis-1,2-dihydronaphthalene-1,2-diol:NAD+ 1,2-oxidoreductase
   cis-1,2-Dihydronaphthalene-1,2-diol + Nicotinamide adenine dinucleotide <-> Naphthalene-1,2-Diol + proton + Nicotinamide adenine dinucleotide - reduced  (cytosol)
   Genes: WP_002516954.1

11. cis-3-Chloro-2-propene-1-ol:NAD+ oxidoreductase
   cis-3-Chloro-2-propene-1-ol + Nicotinamide adenine dinucleotide <-> cis-3-Chloroallyl aldehyde + proton + Nicotinamide adenine dinucleotide - reduced  (cytosol)
   Genes: HMPREF9593_RS05740 or HMPREF9593_RS04380 or WP_002515577.1 or HMPREF9593_RS00060 or WP_002529727.1 or HMPREF9593_RS02510

12. Cyromazine hydrolase
   Cyclopropylmelamine + Water + proton <-> N-Cyclopropylammeline + Ammonium  (cytosol)
   Genes: HMPREF9593_RS10000

13. N-Cyclopropylammeline Hydrolase
   N-Cyclopropylammeline + Water + proton <-> N-Cyclopropylammelide + Ammonium  (cytosol)
   Genes: HMPREF9593_RS10000

14. N-Cyclopropylammelide Hydrolase
   N-Cyclopropylammelide + Water + proton <-> Cyanuric acid + Cyclopropylamine  (cytosol)
   Genes: HMPREF9593_RS10000

15. Dichloromethane chloride-lyase (chloride-hydrolysing)
   Dichloromethane + Water <-> 2 Hydrochloric Acid + formaldehyde  (cytosol)
   Genes: HMPREF9593_RS01680

16. formaldehyde:NAD+ oxidoreductase (mycothiol-formylating)
   formaldehyde + Mycothiol + Nicotinamide adenine dinucleotide <-> proton + Nicotinamide adenine dinucleotide - reduced + S-Formylmycothiol  (cytosol)
   Genes: HMPREF9593_RS01105 or WP_011183651.1

17. 5-deoxy-5-fluorocytidine aminohydrolase
   5-Deoxy-5-fluorocytidine + Water + proton <-> 5-Deoxy-5-fluorouridine + Ammonium  (cytosol)
   Genes: HMPREF9593_RS03615

18. 2,6-dioxo-6-phenylhexanoate:NADP+ delta2-oxidoreductase
   2,6-Dioxo-6-phenylhexanoate + Nicotinamide adenine dinucleotide phosphate <-> 2,6-Dioxo-6-phenylhexa-3-enoate + proton + Nicotinamide adenine dinucleotide phosphate - reduced  (cytosol)
   Genes: HMPREF9593_RS05080

19. 5-fluorouridine monophosphate:diphosphate phospho-alpha-D-ribosyl-transferase
   5-Fluorouracil + proton + 5-Phospho-alpha-D-ribose 1-diphosphate <-> 5-Fluorouridine monophosphate + Diphosphate  (cytosol)
   Genes: WP_002540464.1 or HMPREF9593_RS10100 or WP_002519427.1

20. ATP:guanidinoethyyl-methyl-phosphate phosphotransferase
   ATP + Guanidinoethyl methyl phosphate <-> ADP + proton + N-Phosphoguanidinoethyl methyl phosphate  (cytosol)
   Genes: HMPREF9593_RS00995

21. 3-(hydroxyamino)phenol hydroxymutase
   3-Hydroxyaminophenol <-> Aminohydroquinone  (cytosol)
   Genes: WP_002515787.1

22. Trichloroethanol:NAD+ Oxidoreductase, EC 1.1.1.1
   Chloral Hydrate + proton + Nicotinamide adenine dinucleotide - reduced -> Trichloroethanol + Water + Nicotinamide adenine dinucleotide  (cytosol)
   Genes: HMPREF9593_RS04380 or HMPREF9593_RS05740 or WP_002515577.1 or HMPREF9593_RS02510 or HMPREF9593_RS00060 or WP_002529727.1

23. 4-Hydroxymethylsalicylaldehyde: NAD+ Oxidoreductase
   2-Hydroxy-4-hydroxymethyl-benzaldehyde + Water + Nicotinamide adenine dinucleotide <-> 4-Hydroxymethylsalicylate + 2 proton + Nicotinamide adenine dinucleotide - reduced  (cytosol)
   Genes: WP_011183651.1 or HMPREF9593_RS01105

24. 1-Hydroxy-2-naphthaldehyde: NAD+ Oxidoreductase
   1-Hydroxy-2-naphthaldehyde + Water + Nicotinamide adenine dinucleotide <-> 1-Hydroxy-2-naphthoate + 2 proton + Nicotinamide adenine dinucleotide - reduced  (cytosol)
   Genes: WP_011183651.1 or HMPREF9593_RS01105

25. 4-hydroxy-5-phenyltetrahydro-1,3-oxazin-2-one:NAD+ oxidoreductase
   4-Hydroxy-5-phenyltetrahydro-1,3-oxazin-2-one + Nicotinamide adenine dinucleotide <-> 5-Phenyl-1,3-oxazinane-2,4-dione + proton + Nicotinamide adenine dinucleotide - reduced  (cytosol)
   Genes: HMPREF9593_RS04380 or HMPREF9593_RS05740 or HMPREF9593_RS02510 or WP_002529727.1 or HMPREF9593_RS00060 or WP_002515577.1

26. 4-Isopropenyl-2-oxy-cyclohexanecarboxyl-CoA Hydrolase
   4-Isopropenyl-2-ketocyclohexane-1-carboxyl-CoA + Water <-> 3-Isopropenylpimelyl-CoA + proton  (cytosol)
   Genes: HMPREF9593_RS00650

27. methyl aklanonate cyclase
   Aklanonic acid methyl ester + proton <-> Aklaviketone  (cytosol)
   Genes: WP_032500179.1

28. ATP:5-methyldeoxycytidine-5-phosphate phosphotransferase
   ATP + Deoxy-5-methylcytidylate <-> 5-Methyldeoxycytidine diphosphate + ADP  (cytosol)
   Genes: WP_002519292.1

29. 3-Methylsalicylaldehyde: NAD+ Oxidoreductase
   Water + 2-Hydroxy-3-methylbenzaldehyde + Nicotinamide adenine dinucleotide <-> 3-Methylsalicylate + 2 proton + Nicotinamide adenine dinucleotide - reduced  (cytosol)
   Genes: HMPREF9593_RS01105 or WP_011183651.1

30. 1-Naphthaldehyde: NAD+ Oxidoreductase
   1-Naphthaldehyde + Water + Nicotinamide adenine dinucleotide <-> alpha-Naphthoic acid + 2 proton + Nicotinamide adenine dinucleotide - reduced  (cytosol)
   Genes: HMPREF9593_RS01105 or WP_011183651.1

31. 2-Naphthaldehyde: NAD+ Oxidoreductase
   2-Naphthaldehyde + Water + Nicotinamide adenine dinucleotide <-> beta-Naphthoic acid + 2 proton + Nicotinamide adenine dinucleotide - reduced  (cytosol)
   Genes: WP_011183651.1 or HMPREF9593_RS01105

32. 6-oxocyclohex-1-ene-1-carbonyl-CoA hydrolase (decyclizing)
   6-Ketoxycyclohex-1-ene-1-carboxyl-CoA + 2 Water <-> 3-Hydroxypimelyl-CoA + proton  (cytosol)
   Genes: HMPREF9593_RS00650

33. 6-Oxo-2-hydroxy-7-(4-chlorophenyl)-3,8,8-trichloroocta-2E,4E,7E-trienoate hydrolase
   6-Oxo-2-hydroxy-7-(4-chlorophenyl)-3,8,8-trichloroocta-2E,4E,7E- trienoate + Water <-> 2-(4-Chlorophenyl)-3,3-dichloropropenoate + proton + 2-Hydroxy-3-chloropenta-2,4-dienoate  (cytosol)
   Genes: HMPREF9593_RS00650

34. Pentanamide amidohydrolase
   Water + Pentanamide <-> Valeric Acid + Ammonium  (cytosol)
   Genes: WP_002517154.1 or WP_002517224.1

35. 2-phenyl-1,3-propanediol monocarbamate:NAD+ oxidoreductase
   2-Phenyl-1,3-propanediol monocarbamate + Nicotinamide adenine dinucleotide <-> 3-Carbamoyl-2-phenylpropionaldehyde + proton + Nicotinamide adenine dinucleotide - reduced  (cytosol)
   Genes: WP_002529727.1 or HMPREF9593_RS00060 or HMPREF9593_RS02510 or WP_002515577.1 or HMPREF9593_RS05740 or HMPREF9593_RS04380

36. Styrene-oxide isomerase
   Styrene oxide <-> phenylacetaldehyde  (cytosol)
   Genes: WP_002515075.1

37. trans-3-Chloro-2-propene-1-ol:NAD+ oxidoreductase
   Nicotinamide adenine dinucleotide + trans-3-Chloro-2-propene-1-ol <-> proton + Nicotinamide adenine dinucleotide - reduced + trans-3-Chloroallyl aldehyde  (cytosol)
   Genes: WP_002515577.1 or WP_002529727.1 or HMPREF9593_RS00060 or HMPREF9593_RS02510 or HMPREF9593_RS05740 or HMPREF9593_RS04380

38. 6-thioinosine 5-monophosphate:NAD+ oxidoreductase
   6-Thioinosine 5-monophosphate + Water + Nicotinamide adenine dinucleotide <-> 6-Thioxanthine 5-monophosphate + proton + Nicotinamide adenine dinucleotide - reduced  (cytosol)
   Genes: WP_002516050.1

39. ATP:viomycin O-phosphotransferase
   ATP + Viomycin <-> ADP + proton + O-Phosphoviomycin  (cytosol)
   Genes: WP_002515033.1 or WP_002516137.1